One subsystem of AGORA2 Streptococcus oralis SK255, a genome-scale metabolic model of Streptococcus oralis SK255, version 2.01: 9 reactions and 14 genes.

- Amide + H2O ⇌ R total + Ammonium in the cytosol. Amide hydrolase, encoded by WP_001246743.1 or HMPREF9968_RS04825.
- L-arginine + Glyceraldehyde 3-phosphate ⇌ H+ + L-N2-(2-Carboxyethyl)arginine + phosphate in the cytosol. D-Glyceraldehyde 3-phosphate phosphatase, encoded by HMPREF9968_RS08950 or WP_000411910.1 or WP_001227108.1 or HMPREF9968_RS06115.
- CO2 + H2O ⇌ H+ + Bicarbonate in the cytosol. Carboxylic Acid Dissociation (EC 4.2.1.1), encoded by HMPREF9968_RS12755 or WP_002876632.1.
- 2-Hydroxymethylnaphthalene + NAD+ ⇌ 2-Naphthaldehyde + H+ + NADH in the cytosol. alcohol:NAD+ oxidoreductase, encoded by HMPREF9968_RS10545 or HMPREF9968_RS11515 or HMPREF9968_RS10855 or HMPREF9968_RS07055.
- 1-Hydroxymethylnaphthalene + NAD+ ⇌ 1-Naphthaldehyde + H+ + NADH in the cytosol. alcohol:NAD+ oxidoreductase, encoded by HMPREF9968_RS10855 or HMPREF9968_RS07055 or HMPREF9968_RS10545 or HMPREF9968_RS11515.
- Primary alcohol + NAD+ ⇌ Aldehyde + H+ + NADH in the cytosol. primary_alcohol:NAD+ oxidoreductase, encoded by HMPREF9968_RS10855 or HMPREF9968_RS07055 or HMPREF9968_RS11515 or HMPREF9968_RS10545.
- Secondary alcohol + NAD+ ⇌ H+ + Ketone + NADH in the cytosol. Secondary_alcohol:NAD+ oxidoreductase, encoded by HMPREF9968_RS10545 or HMPREF9968_RS11515 or HMPREF9968_RS07055 or HMPREF9968_RS10855.
- tRNA-Containing-N7-Methylguanine + S-Adenosyl-L-homocysteine + H+ ⇌ tRNA-Guanine + S-Adenosyl-L-methionine in the cytosol. S-Adenosyl-L-Methionine:tRNA Guanine N7-Methyltransferase; (EC 2.1.1.33), encoded by WP_001210970.1.
- tRNA-Guanine + S-Adenosyl-L-methionine ⇌ S-Adenosyl-L-homocysteine + 4 H+ + tRNA containing N1-methylguanine in the cytosol. S-Adenosyl-L-methionine:tRNA (guanine-N1-)-methyltransferase, encoded by WP_000634527.1.

Subsystem: Miscellaneous